# Cardiolipin Biosynthesis CL(22:6(4Z,7Z,10Z,13Z,16Z,19Z)/18:2(9Z,12Z)/16:0/16:1(9Z)) (SMP0705821)

Organism: Rattus norvegicus
Category: Metabolite Pathway / Metabolic
Propagated by homology from SMP02436

## Description
Cardiolipin (CL) is an important component of the inner mitochondrial membrane where it constitutes about 20% of the total lipid composition. It is essential for the optimal function of numerous enzymes that are involved in mitochondrial energy metabolism (Wikipedia). Cardiolipin biosynthesis occurs mainly in the mitochondria, but there also exists an alternative synthesis route for CDP-diacylglycerol that takes place in the endoplasmic reticulum. This second route may supplement this pathway. All membrane-localized enzymes are coloured dark green in the image. First, dihydroxyacetone phosphate (or glycerone phosphate) from glycolysis is used by the cytosolic enzyme glycerol-3-phosphate dehydrogenase [NAD(+)] to synthesize sn-glycerol 3-phosphate. Second, the mitochondrial outer membrane enzyme glycerol-3-phosphate acyltransferase esterifies an acyl-group to the sn-1 position of sn-glycerol 3-phosphate to form 1-acyl-sn-glycerol 3-phosphate (lysophosphatidic acid or LPA). Third, the enzyme 1-acyl-sn-glycerol-3-phosphate acyltransferase converts LPA into phosphatidic acid (PA or 1,2-diacyl-sn-glycerol 3-phosphate) by esterifying an acyl-group to the sn-2 position of the glycerol backbone. PA is then transferred to the inner mitochondrial membrane to continue cardiolipin synthesis. Fourth, magnesium-dependent phosphatidate cytidylyltransferase catalyzes the conversion of PA into CDP-diacylglycerol. Fifth, CDP-diacylglycerol--glycerol-3-phosphate 3-phosphatidyltransferase synthesizes phosphatidylglycerophosphate (PGP). Sixth, phosphatidylglycerophosphatase and protein-tyrosine phosphatase dephosphorylates PGP to form phosphatidylglycerol (PG). Last, cardiolipin synthase catalyzes the synthesis of cardiolipin by transferring a phosphatidyl group from a second CDP-diacylglycerol to PG. It requires a divalent metal cation cofactor.

## References
PMID 15057822, PMID 22673903, PMID 15489334, PMID 15632090